NT5009 (franciscozorrilla/melanie_screen_GEMs): Anaplerotic Reactions
Organism: an organism or community that the file does not name
5 reactions and 3 genes.
The model file names no subsystems; reactions are grouped by the subsystem or pathway that their identifiers have in BiGG, VMH, KEGG or MetaCyc, so a group may be only a fragment of its pathway.

- Acetyl-CoA + Glyoxylate + H2O → Coenzyme A + H+ + L-Malate in the cytosol. Malate synthase (EC 2.3.3.9), no gene assigned.
- L-Malate + Nicotinamide adenine dinucleotide → CO2 + Nicotinamide adenine dinucleotide - reduced + Pyruvate in the cytosol. Malic enzyme (NAD) (EC 1.1.1.39), encoded by CP001107_1_1292.
- L-Malate + Nicotinamide adenine dinucleotide phosphate → CO2 + Nicotinamide adenine dinucleotide phosphate - reduced + Pyruvate in the cytosol. Malic enzyme (NADP) (EC 1.1.1.40), encoded by CP001107_1_1292.
- H2O + Diphosphate → H+ + 2 Phosphate in the cytosol. Inorganic diphosphatase (EC 3.6.1.1), encoded by CP001107_1_1284.
- ATP + Oxaloacetate → ADP + CO2 + Phosphoenolpyruvate in the cytosol. Phosphoenolpyruvate carboxykinase (EC 4.1.1.49), encoded by CP001107_1_1769.